Gut microbiome atlas model msp_0106, a genome-scale metabolic model of Clostridiales bacterium UBA7273 / Firmicutes bacterium CAG:240 (metagenomic species pangenome msp_0106): subsystems with one or two reactions
The model file names no subsystems; reactions are grouped by the subsystem or pathway that their identifiers have in BiGG, VMH, KEGG or MetaCyc, so a group may be only a fragment of its pathway.

- H2O + PPi => 2 Phosphate + 2 H+ in the cytosol. Pyrophosphate phosphohydrolase (EC 3.6.1.1), no gene assigned.
Subsystem: (aminomethyl)phosphonate degradation

- NAD + CoA + Pyruvate => NADH + CO2 + Acetyl-CoA in the cytosol. pyruvate:NAD+ 2-oxidoreductase (CoA-acetylating) (EC 1.2.4.1, 1.8.1.4, 2.3.1.12, 1.2.1.51), no gene assigned.
Subsystem: pyruvate fermentation to acetate and lactate I

- Phosphate + Acetyl-CoA + H+ <=> CoA + Acetylphosphate in the cytosol. Acetyl-CoA:orthophosphate acetyltransferase (EC 2.3.1.8), no gene assigned.
- ADP + Acetylphosphate => ATP + Acetate + H+ in the cytosol. ATP:acetate phosphotransferase (EC 2.7.2.1, 2.7.2.15), no gene assigned.
Subsystem: Taurine and hypotaurine metabolism

- 2 O2- => O2 + H2O2 in the cytosol. Superoxide:superoxide oxidoreductase (EC 1.15.1.1), no gene assigned.
Subsystem: superoxide radicals degradation

- H2O + Glucose-1-phosphate => Phosphate + D-Glucose + H+ in the cytosol. D-Glucose-1-phosphate phosphohydrolase (EC 3.1.3.10), no gene assigned.
Subsystem: glucose and glucose-1-phosphate degradation

- Succinyl-CoA + L-Malate <=> Succinate + Malyl-CoA in the cytosol. rxn00286 (EC 2.8.3.-, 2.8.3.22), no gene assigned.
Subsystem: Carbon fixation pathways in prokaryotes

- ATP + CoA + H+ + Propionate => PPi + AMP + Propionyl-CoA in the cytosol. Propanoate:CoA ligase (AMP-forming) (EC 6.2.1.17, 6.2.1.1), no gene assigned.
Subsystem: beta-alanine biosynthesis II

- Phosphoenolpyruvate + Glycerone => Pyruvate + Glycerone-phosphate in the cytosol. Phosphoenolpyruvate:glycerone phosphotransferase (EC 2.7.1.121), no gene assigned.
Subsystem: glycerol degradation V

- H2O + Choline sulfate => Sulfate + H+ + Choline in the cytosol. Choline sulfate sulfohydrolase (EC 3.1.6.6), no gene assigned.
Subsystem: choline-O-sulfate degradation

- D-fructose-6-phosphate + Glyceraldehyde3-phosphate <=> D-Xylulose5-phosphate + D-Erythrose4-phosphate in the cytosol. D-Fructose 6-phosphate:D-glyceraldehyde-3-phosphate glycolaldehyde (EC 2.2.1.1), no gene assigned.
- Sedoheptulose 1,7-bisphosphate <=> Glycerone-phosphate + D-Erythrose4-phosphate in the cytosol. Sedoheptulose 1,7-bisphosphate D-glyceraldehyde-3-phosphate-lyase (EC 4.1.2.13), no gene assigned.
Subsystem: Carbon fixation in photosynthetic organisms

- H2O + Inositol 1-phosphate => Phosphate + H+ + L-Inositol in the cytosol. myo-Inositol 1-phosphate phosphahydrolase (EC 3.1.3.25), no gene assigned.
- H2O + Inositol 4-phosphate => Phosphate + H+ + L-Inositol in the cytosol. myo-Inositol 4-phosphate phosphahydrolase (EC 3.1.3.25), no gene assigned.
Subsystem: Inositol phosphate metabolism

- H2O + NAD + p-Hydroxybenzaldehyde => NADH + 2 H+ + 4-Hydroxybenzoate in the cytosol. 4-hydroxybenzaldehyde:NAD+ oxidoreductase (EC 1.2.1.28, 1.2.1.64, 1.2.1.67), no gene assigned.
- NAD + Phenylcarbinol <=> NADH + H+ + Benzaldehyde in the cytosol. Benzyl alcohol:NAD+ oxidoreductase (EC 1.1.1.90), no gene assigned.
Subsystem: Toluene degradation

- D-Arabinose5-phosphate <=> D-Ribulose5-phosphate in the cytosol. D-Arabinose-5-phosphate ketol-isomerase (EC 5.3.1.13), no gene assigned.
Subsystem: superpathway of (Kdo)2-lipid A biosynthesis

- 4-Hydroxy-2-ketopimelate <=> Pyruvate + 4-Oxobutanoate in the cytosol. 4-hydroxy-2-oxo-heptandioate succinate semialdehyde-lyase (EC 4.1.2.-), no gene assigned.
Subsystem: 4-hydroxyphenylacetate degradation

- NADH + H+ + 5-Dehydrogluconate => NAD + GLCN in the cytosol. D-Gluconate:NAD+ 5-oxidoreductase (EC 1.1.1.69), no gene assigned.
- NADPH + H+ + 5-Dehydrogluconate => NADP + GLCN in the cytosol. D-Gluconate:NADP+ 5-oxidoreductase (EC 1.1.1.69), no gene assigned.
Subsystem: L-idonate degradation

- ATP + Sedoheptulose7-phosphate => ADP + Sedoheptulose 1,7-bisphosphate in the cytosol. ATP:Sedoheptulose 7-phosphate 1-phosphotransferase (EC 2.7.1.11), no gene assigned.
Subsystem: sedoheptulose bisphosphate bypass

- Pyruvate + L-Aspartate4-semialdehyde => 2 H2O + H+ + Dihydrodipicolinate in the cytosol. L-Aspartate-4-semialdehyde hydro-lyase (adding pyruvate and (EC 4.2.1.52), no gene assigned.
Subsystem: L-lysine biosynthesis I

- H2O + 4-Nitrophenyl phosphate => Phosphate + H+ + PNP in the cytosol. 4-Nitrophenyl phosphate phosphohydrolase (EC 3.1.3.1, 3.1.3.2, 3.1.3.41), no gene assigned.
- H2O + Benzamide => NH3 + Benzoate in the cytosol. Acylamide aminohydrolase (EC 3.5.1.4), no gene assigned.
Subsystem: Aminobenzoate degradation

- NADH + H+ + D-Lactaldehyde => NAD + (R)-1,2-Propanediol in the cytosol. (R)-Propane-1,2-diol:NAD+ oxidoreductase (EC 1.1.1.77), no gene assigned.
Subsystem: methylglyoxal degradation VI

- H2O + NAD + 4-Trimethylammoniobutanal => NADH + 2 H+ + gamma-butyrobetaine in the cytosol. 4-Trimethylammoniobutanal:NAD+ 1-oxidoreductase (EC 1.2.1.3, 1.2.1.47), no gene assigned.
- Glycine + 4-Trimethylammoniobutanal <=> 3-Hydroxy-N6,N6,N6-trimethyl-L-lysine in the cytosol. 5,10-Methylenetetrahydrofolate:glycine hydroxymethyltransferase (EC 2.1.2.1, 4.1.2.-), no gene assigned.
Subsystem: Lysine degradation

- O-Acetyl-L-serine + Selenide <=> Acetate + H+ + Selenocysteine in the cytosol. O3-Acetyl-L-serine acetate-lyase (adding hydrogen sulfide) (EC 2.5.1.47), no gene assigned.
Subsystem: superpathway of seleno-compound metabolism

- Pyruvate + Ciliatine <=> L-Alanine + Phosphonoacetaldehyde in the cytosol. (2-Aminoethyl)phosphonate:pyruvate aminotransferase (EC 2.6.1.37), no gene assigned.
- Acetyl-CoA + Demethylphosphinothricin <=> CoA + N-Adpt in the cytosol. acetyl-CoA:demethylphosphinothricin N-acetyltransferase (EC 2.3.1.-, 2.3.1.183), no gene assigned.
Subsystem: Phosphonate and phosphinate metabolism

- H2O + NADP + 2,4-Diaminopentanoate <=> NADPH + NH3 + H+ + 2-Amino-4-oxopentanoate in the cytosol. D-threo-2,4-diaminopentanoate:NADP+ oxidoreductase(phosphorylating) (EC 1.2.1.12, 1.4.1.12), no gene assigned.
Subsystem: D-Arginine and D-ornithine metabolism

- H2O + 3-Ketolactose => beta-D-Glucose + 3-Keto-beta-D-galactose in the cytosol. 3-Ketolactose galactohydrolase (EC 3.2.1.23), no gene assigned.
Subsystem: lactose degradation II

- H2O + beta-D-Glucosyl-2-coumarinate => D-Glucose + 2-Coumarinate in the cytosol. beta-D-Glucosyl-2-coumarinate glucohydrolase (EC 3.2.1.21), no gene assigned.
Subsystem: Phenylpropanoid biosynthesis

- NADPH + H+ + 6-Oxohexanoate => NADP + 6-Hydroxyhexanoate in the cytosol. 6-Hydroxyhexanoate:NADP+ oxidoreductase (EC 1.1.1.2), no gene assigned.
Subsystem: Caprolactam degradation

- H2O + 2-Hydroxy-6-oxo-octa-2,4-dienoate => H+ + Propionate + Oxopent-4-enoate in the cytosol. 2-Hydroxy-6-oxo-octa-2,4-dienoate acylhydrolase (EC 3.7.1.-), no gene assigned.
Subsystem: Ethylbenzene degradation

- UDP-N-acetyl-D-mannosamine + Undecaprenyl diphospho N-acetyl-glucosamine <=> UDP + N-Acetyl-beta-D-mannosaminyl-1,4-N-acetyl-D- glucosaminyldiphosphoundecaprenol in the cytosol. UDP-N-acetyl-D-mannosamine:N-acetyl-beta-D- (EC 2.4.1.187), no gene assigned.
Subsystem: poly(ribitol phosphate) wall teichoic acid biosynthesis I (B. subtilis)

- H2O + Crotonyl-CoA <=> 3-Hydroxybutanoyl-CoA in the cytosol. rxn03874 (EC 4.2.1.17), no gene assigned.
Subsystem: unsaturated, even numbered fatty acid beta-oxidation

- H2O + Polyneuridine aldehyde <=> CO2 + Methanol + 16-Epivellosimine in the cytosol. polyneuridine aldehyde hydrolase (decarboxylating) (EC 3.1.1.78), no gene assigned.
Subsystem: Indole alkaloid biosynthesis

- ribose-5-phosphate + Aminofructose 6-phosphate => Sedoheptulose7-phosphate + Iminoerythrose 4-phosphate in the cytosol. sedoheptulose-7-phosphate:D-glyceraldehyde-3-phosphate (EC 2.2.1.1), no gene assigned.
Subsystem: Biosynthesis of ansamycins

- FMN + (S)-4-Hydroxymandelate => FMNH2 + 4-Hydroxybenzoylformate in the cytosol. rxn04482, no gene assigned.
Subsystem: Biosynthesis of vancomycin group antibiotics

- NADH + H+ + 1-Naphthaldehyde => NAD + 1-Naphthalenemethanol in the cytosol. alcohol:NAD+ oxidoreductase (EC 1.1.1.1), no gene assigned.
- NADH + H+ + 2-Naphthaldehyde => NAD + (2-Naphthyl)methanol in the cytosol. alcohol:NAD+ oxidoreductase (EC 1.1.1.1), no gene assigned.
Subsystem: Naphthalene degradation

- S-Adenosyl-homocysteine + H+ + Precorrin 2 => S-Adenosyl-L-methionine + Precorrin 1 in the cytosol. S-adenosyl-L-methionine:precorrin-1 C-methyltransferase (EC 2.1.1.107), no gene assigned.
- S-Adenosyl-homocysteine + H+ + Precorrin 1 => S-Adenosyl-L-methionine + UroporphyrinogenIII in the cytosol. S-adenosyl-L-methionine:uroporphyrinogen-III C-methyltransferase (EC 2.1.1.107), no gene assigned.
Subsystem: adenosylcobalamin biosynthesis II (aerobic)

- Oxalate + Formyl-CoA <=> Formate + Oxalyl-CoA in the cytosol. formyl-CoA:oxalate CoA-transferase (EC 2.8.3.16), no gene assigned.
Subsystem: oxalate degradation II

- ATP + CoA + H+ + Myristic acid => PPi + AMP + Myristoyl-CoA in the cytosol. fatty-acid--CoA ligase (tetradecanoate) (EC 6.2.1.3), no gene assigned.
Subsystem: long-chain fatty acid activation

- Acyl-CoA + 1-Alkyl-sn-glycero-3-phosphate => CoA + 2-Acyl-1-alkyl-sn-glycero-3-phosphate in the cytosol. Acetyl-CoA:1-alkyl-sn-glycero-3-phosphate 2-O-acetyltransferase (EC 2.3.1.51), no gene assigned.
Subsystem: Ether lipid metabolism

- H2O + GM2 => N-Acetyl-D-chondrosamine + GM3 in the cytosol. N-Acetyl-D-galactosaminyl-(N-acetylneuraminyl)-D-galactosyl-D- (EC 3.2.1.52), no gene assigned.
Subsystem: Glycosphingolipid biosynthesis - ganglio series

- H2O + Penam => H+ + Penicilloic acid in the cytosol. Penicillin hydrolase (EC 3.5.2.6), no gene assigned.
Subsystem: Penicillin and cephalosporin biosynthesis

- H2O + Ala-Ala <=> 2 D-Alanine in the cytosol. D-Ala-D-Ala dipeptidase (EC 3.4.13.22, 3.4.17.14), no gene assigned.
Subsystem: vancomycin resistance I

- NADPH + H+ + 3-Oxostearoyl-CoA => NADP + 3-Hydroxystearoyl-CoA in the cytosol. rxn07573 (EC 1.1.1.-), no gene assigned.
Subsystem: Biosynthesis of unsaturated fatty acids

- ATP + H+ + Lipoate <=> PPi + Lipoyl-AMP in the cytosol. ATP:lipoate adenylyltransferase (EC 2.7.7.63), no gene assigned.
- Lipoyl-AMP + Apoprotein => AMP + H+ + Protein N6-(lipoyl)lysine in the cytosol. rxn07585 (EC 2.7.7.63), no gene assigned.
Subsystem: Lipoic acid metabolism

- PLCT + (E)-Cinnamoyl-CoA <=> (E)-Cinnamate + (R)-Phenyllactyl-CoA in the cytosol. (E)-cinnamoyl-CoA:(R)-phenyllactate CoA-transferase (EC 2.8.3.17), no gene assigned.
Subsystem: Tropane, piperidine and pyridine alkaloid biosynthesis

- Acetyl-CoA + 2,4-Diamino-6-nitrotoluene => CoA + 4-Acetamido-2-amino-6-nitrotoluene in the cytosol. acetyl-CoA:2,4-diamino-6-nitrotoluene N-acetyltransferase (EC 2.3.1.5), no gene assigned.
Subsystem: Nitrotoluene degradation

- H2O + (2E)-5-Methylhexa-2,4-dienoyl-CoA => 3-Hydroxy-5-methylhex-4-enoyl-CoA in the cytosol. 3-hydroxy-5-methylhex-4-enoyl-CoA hydro-lyase (EC 4.2.1.17), no gene assigned.
Subsystem: Geraniol degradation

- UDP-N-acetylglucosamine + Undecaprenylphosphate <=> UMP + Undecaprenyl diphospho N-acetyl-glucosamine in the cytosol. UDP-N-acetylglucosamine:undecaprenylphosphate N-acetylglucosamine -1-phosphate transferase (EC 2.7.8.33), no gene assigned.
Subsystem: enterobacterial common antigen biosynthesis

- NAD + CoA + 2-Oxoglutarate => NADH + CO2 + Succinyl-CoA in the cytosol. 2-Oxogluterate dehydrogenase (EC 1.2.4.2, 1.8.1.4, 2.3.1.61), no gene assigned.
Subsystem: superpathway of cytosolic glycolysis (plants), pyruvate dehydrogenase and TCA cycle

- NADH + H+ + (2E)-Hexadecenoyl-[acp] => NAD + Palmitoyl-ACP in the cytosol. enoyl-[acyl-carrier-protein] reductase (NADH) (n-C16:0) (EC 1.3.1.9), no gene assigned.
- H2O + Palmitoyl-ACP => H+ + Palmitate + ACP in the cytosol. fatty-acyl-ACP hydrolase (EC 3.1.2.14), no gene assigned.
Subsystem: superpathway of fatty acid biosynthesis II (plant)

- Glycerol-3-phosphate + strcoa => CoA + 1-octadecanoyl-sn-glycerol 3-phosphate in the cytosol. stearoyl-glycerol-3-phosphate O-acyltransferase (EC 2.3.1.15), no gene assigned.
Subsystem: superpathway of phospholipid biosynthesis I (bacteria)

- H2O + Luteolin 7-O-[beta-D-glucuronosyl-(1->2)-beta-D-glucuronide]-4'-O-beta-D- glucuronide => Glucuronate + Luteolin 7-O-beta-D-diglucuronide in the cytosol. beta-D-glucuronoside glucuronosohydrolase (EC 3.2.1.31), no gene assigned.
Subsystem: Flavone and flavonol biosynthesis

- H2O + O2 + S-Sulfanylglutathione => GSH + Sulfite in the cytosol. S-sulfanylglutathione:oxygen oxidoreductase (EC 1.13.11.18), no gene assigned.
Subsystem: sulfide oxidation III (persulfide dioxygenase)

- NADP + L-Sorbosonate <=> NADPH + H+ + 2,5-diketo-D-gluconate in the cytosol. 2-dehydro-L-idonate:NADP+ 5-oxidoreductase (EC 1.1.1.274), no gene assigned.
Subsystem: ketogluconate metabolism

- ADP [cytosol] + Phosphate [cytosol] + 4 H+ [extracellularC] => H2O [cytosol] + ATP [cytosol] + 3 H+ [cytosol]. ATP synthase (four protons for one ATP) (periplasm) (EC 3.6.3.14, 7.1.2.2), no gene assigned.
Subsystem: ATP biosynthesis

- ADP + Phosphate + Isovaleryl-CoA => ATP + CoA + Isovaleric acid in the cytosol. 4-Methyl-2-oxopentanoate:NAD+ oxidoreductase (EC 1.2.1.25), no gene assigned.
Subsystem: L-leucine degradation I